Listeria_innocua_Clip11262_SEED_model (yw595/SEED): Fermentations: Mixed acid
Organism: Listeria innocua Clip11262
3 reactions and 4 genes.

1. ATP:acetate phosphotransferase (rxn00225), EC 2.7.2.15
   ATP + Acetate + H+ <=> ADP + Acetylphosphate  (cytosol)
   Genes: peg.1605

2. Ethanol:NAD+ oxidoreductase (rxn00543), EC 1.1.1.1
   NAD + Ethanol <=> NADH + H+ + Acetaldehyde  (cytosol)
   Genes: (peg.1125) or (peg.1664) or (peg.762)

3. acetaldehyde:NAD+ oxidoreductase (CoA-acetylating) (rxn00171), EC 1.2.1.10
   NAD + CoA + Acetaldehyde <=> NADH + Acetyl-CoA + H+  (cytosol)
   Genes: peg.1664